One subsystem of 904144.3 (emmamglass/bacterialvaginosis_interactions), a genome-scale metabolic model of Gardnerella greenwoodii 101: 15 reactions and 15 genes.
The model file names no subsystems; reactions are grouped by the subsystem or pathway that their identifiers have in BiGG, VMH, KEGG or MetaCyc, so a group may be only a fragment of its pathway.
Gene identifiers with a prefix, such as gvh:HMPREF9231_0552, appear to be sequence matches in KEGG and can belong to other species.

1. Serine Acetyltransferase, EC 2.3.1.30
   L-Serine + Acetyl-CoA ⇌ O-Acetyl-L-serine + CoA  (cytosol)
   Genes: gvh:HMPREF9231_0552 or mpl:Mpal_1220

2. Cysteine Synthase, EC 2.5.1.47, 2.5.1.65
   H2S + O-Acetyl-L-serine → Acetate + L-Cysteine  (cytosol)
   Genes: gvg:HMPREF0421_21031 or pfla:Pflav_073950

3. CGT, EC 2.6.1.1, 2.6.1.3
   Mercaptopyruvate + L-Glutamate ⇌ L-Cysteine + 2-Oxoglutarate  (cytosol)
   Genes: gva:HMPREF0424_1220

4. L-Cysteate:2-oxoglutarate aminotransferase, EC 2.6.1.1
   L-Cysteate + 2-Oxoglutarate ⇌ 3-Sulfopyruvate + L-Glutamate  (cytosol)
   Genes: gva:HMPREF0424_1220

5. 3-Sulfino-L-Alanine:2-Oxoglutarate Aminotransferase, EC 2.6.1.1
   3-Sulfinoalanine + 2-Oxoglutarate ⇌ 3-Sulfinopyruvate + L-Glutamate  (cytosol)
   Genes: gva:HMPREF0424_1220

6. (R)-2-hydroxyacid:NAD+ oxidoreductase, EC 1.1.1.272, 1.1.1.337
   (2R)-3-Sulfolactate + NAD ⇌ NADH + H+ + 3-Sulfopyruvate  (cytosol)
   Genes: gva:HMPREF0424_0584

7. L-Serine hydro-lyase (deaminating), EC 4.3.1.17
   L-Serine ⇌ Dehydroalanine + H2O  (cytosol)
   Genes: gva:HMPREF0424_0569

8. 5'-methylthioadenosine nucleosidase, EC 3.2.2.16, 3.2.2.9
   5-Methylthioadenosine + H2O ⇌ 5-Methylthio-D-ribose + Adenine  (cytosol)
   Genes: gva:HMPREF0424_0220

9. S-Adenosyl-L-homocysteine homocysteinylribohydrolase, EC 3.2.2.9
   S-Adenosyl-homocysteine + H2O ⇌ S-Ribosylhomocysteine + Adenine  (cytosol)
   Genes: gva:HMPREF0424_0220

10. S-(5-deoxy-D-ribos-5-yl)-L-homocysteine homocysteine-lyase[(4S)-4,5-dihydroxypentan-2,3-dione-forming], EC 4.4.1.21
   S-Ribosylhomocysteine → N-(3-Oxododecanoyl)homoserine lactone + Homocysteine  (cytosol)
   Genes: gva:HMPREF0424_1054

11. 5-Methyltetrahydropteroyltriglutamate---Homocysteine S-Methyltransferase, EC 2.1.1.14
   Homocysteine + 5-Methyltetrahydropteroyltri-L-glutamate → L-Methionine + Tetrahydropteroyltri-L-glutamate  (cytosol)
   Genes: gva:HMPREF0424_0934

12. 5-Methyltetrahydrofolate:L-homocysteine S-methyltransferase, EC 2.1.1.13
   Homocysteine + 5-Methyltetrahydrofolate ⇌ L-Methionine + Tetrahydrofolate  (cytosol)
   Genes: daa:AKL17_2636

13. Methionine Adenosyltransferase, EC 2.5.1.6
   H2O + ATP + L-Methionine → Phosphate + PPi + S-Adenosyl-L-methionine + H+  (cytosol)
   Genes: geq:CG018_04705 or gva:HMPREF0424_0913

14. DNA (cytosine-5-)-methyltransferase, EC 2.1.1.37
   DNA cytosine + S-Adenosyl-L-methionine ⇌ DNA 5-methylcytosine + S-Adenosyl-homocysteine + H+  (cytosol)
   Genes: dsw:QR90_05065

15. 3-Mercaptolactate:NAD+ oxidoreductase, EC 1.1.1.27
   3-Mercaptolactate + NAD ⇌ NADH + H+ + Mercaptopyruvate  (cytosol)
   Genes: gva:HMPREF0424_0663

Subsystem: Cysteine and methionine metabolism